Zeatin biosynthesis in Salmonella enterica subsp salamae str 3588 07
Subsystem of AGORA2 Salmonella enterica subsp salamae str 3588 07, a genome-scale metabolic model of Salmonella enterica subsp salamae str 3588 07, version 2.01. It holds 3 reactions and 4 genes.

reaction | equation | compartment | EC | gene rule | PMID
2IPDPIPT: 2-Isopentenyl-diphosphate:ATP delta2-isopentenyltransferase | ATP + Dimethylallyl diphosphate + H+ <-> Isopentenyladenosine-5-triphosphate + Diphosphate | cytosol | - | SASAL_RS14335 or WP_000764707.1 | -
ASAL: O-Acetyl-L-serine acetate-lyase (adding N6-substituted adenine) | O-Acetyl-L-serine + trans-Zeatin <-> Acetate + H+ + Lupinate | cytosol | - | WP_001082191.1 or WP_001109238.1 | -
IPDPIPT: 2-Isopentenyl-diphosphate:ADP delta2-isopentenyltransferase | ADP + Dimethylallyl diphosphate + H+ <-> Isopnetenyladenosine-5-diphosphate + Diphosphate | cytosol | - | SASAL_RS14335 or WP_000764707.1 | -

Genes: SASAL_RS14335, WP_000764707.1, WP_001082191.1, WP_001109238.1